De Novo Triacylglycerol Biosynthesis TG(18:3(6Z,9Z,12Z)/22:6(4Z,7Z,10Z,13Z,16Z,19Z)/20:5(5Z,8Z,11Z,14Z,17Z)) (SMP0024718, PW025593)

Organism: Homo sapiens
Category: Metabolite Pathway / Metabolic

Summary:
A triglyceride (TG, triacylglycerol, TAG, or triacylglyceride) is an ester derived from glycerol and three fatty acids. Triglycerides are the main constituents of body fat in humans and other animals, as well as vegetable fat. They are also present in the blood to enable the bidirectional transference of adipose fat and blood glucose from the liver, and are a major component of human skin oils. (Wikipedia) De novo biosynthesis of triglycerides is also known as the phosphatidic acid pathway, and it is mainly associated with the liver and adipose tissue. All membrane-localized enzymes are coloured dark green in the image. First, dihydroxyacetone phosphate (or glycerone phosphate) from glycolysis is used by the cytosolic enzyme glycerol-3-phosphate dehydrogenase [NAD(+)] to synthesize sn-glycerol 3-phosphate. Second, the mitochondrial outer membrane enzyme glycerol-3-phosphate acyltransferase esterifies an acyl-group to the sn-1 position of sn-glycerol 3-phosphate to form 1-acyl-sn-glycerol 3-phosphate (lysophosphatidic acid or LPA). The next three steps are localized to the endoplasmic reticulum membrane. The enzyme 1-acyl-sn-glycerol-3-phosphate acyltransferase converts LPA into phosphatidic acid (1,2-diacyl-sn-glycerol 3-phosphate) by esterifying an acyl-group to the sn-2 position of the glycerol backbone. Next, magnesium-dependent phosphatidate phosphatase catalyzes the conversion of phosphatidic acid into diacylglycerol. Last, the enzyme diacylglycerol O-acyltransferase synthesizes triacylglycerol from diacylglycerol and a fatty acyl-CoA.

Proteins:
Glycerol-3-phosphate acyltransferase 1, mitochondrial (GPAM, Q9HCL2); Glycerol-3-phosphate dehydrogenase [NAD(+)], cytoplasmic (GPD1, P21695); 1-acyl-sn-glycerol-3-phosphate acyltransferase alpha (AGPAT1, Q99943); Diacylglycerol O-acyltransferase 1 (DGAT1, O75907); Phosphatidate phosphatase LPIN1 (LPIN1, Q14693)

Metabolites:
Coenzyme A; DG(18:3(6Z,9Z,12Z)/22:6(4Z,7Z,10Z,13Z,16Z,19Z)/0:0); Dihydroxyacetone phosphate; Docosahexaenoyl-CoA; Eicosapentaenoyl-CoA; Glycerol 3-phosphate; Hydrogen Ion; LPA(18:3(6Z,9Z,12Z)/0:0); NAD; NADH; PA(18:3(6Z,9Z,12Z)/22:6(4Z,7Z,10Z,13Z,16Z,19Z)); Phosphate; TG(18:3(6Z,9Z,12Z)/22:6(4Z,7Z,10Z,13Z,16Z,19Z)/20:5(5Z,8Z,11Z,14Z,17Z)); Water; gamma-Linolenoyl-CoA

Reactions:
1. NADH + Dihydroxyacetone phosphate + Hydrogen Ion => NAD + Glycerol 3-phosphate; enzyme: Glycerol-3-phosphate dehydrogenase [NAD(+)], cytoplasmic (GPD1)
2. gamma-Linolenoyl-CoA + Glycerol 3-phosphate => Coenzyme A + LPA(18:3(6Z,9Z,12Z)/0:0); enzyme: Glycerol-3-phosphate acyltransferase 1, mitochondrial (GPAM)
3. Docosahexaenoyl-CoA + LPA(18:3(6Z,9Z,12Z)/0:0) => Coenzyme A + PA(18:3(6Z,9Z,12Z)/22:6(4Z,7Z,10Z,13Z,16Z,19Z)); enzyme: 1-acyl-sn-glycerol-3-phosphate acyltransferase alpha (AGPAT1)
4. Water + PA(18:3(6Z,9Z,12Z)/22:6(4Z,7Z,10Z,13Z,16Z,19Z)) => DG(18:3(6Z,9Z,12Z)/22:6(4Z,7Z,10Z,13Z,16Z,19Z)/0:0) + Phosphate; enzyme: Phosphatidate phosphatase LPIN1 (LPIN1)
5. DG(18:3(6Z,9Z,12Z)/22:6(4Z,7Z,10Z,13Z,16Z,19Z)/0:0) + Eicosapentaenoyl-CoA => Coenzyme A + TG(18:3(6Z,9Z,12Z)/22:6(4Z,7Z,10Z,13Z,16Z,19Z)/20:5(5Z,8Z,11Z,14Z,17Z)); enzyme: Diacylglycerol O-acyltransferase 1 (DGAT1)

Linked pathways:
Glycolysis via Dihydroxyacetone phosphate

References:
PMID 18238778, PMID 21873652, PMID 16214399, PMID 8944226, PMID 24549054, PMID 7772607, PMID 14702039, PMID 17974005